2015_10_06_model (marichards/methanococcus): De Novo Purine Biosynthesis
Organism: an organism or community that the file does not name
12 reactions and 12 genes.

1. IMP 1,2-hydrolase (decyclizing) (rxn00832[c0]), EC 3.5.4.10
   H2O + IMP ⇌ FAICAR  (cytosol)
   Genes: mmp1373 or mmp1310
   KEGG R01127

2. Formyl-H4MPT AICAR Formyltransferase (FH4MPTAf)
   AICAR + 5-Formyl-H4MPT ⇌ H4MPT + FAICAR  (cytosol)

3. N6-(1,2-Dicarboxyethyl)AMP AMP-lyase (rxn00800[c0]), EC 4.3.2.2
   Adenylosuccinate ⇌ Fumarate + AMP  (cytosol)
   Genes: mmp0971
   KEGG R01083

4. 1-(5'-Phosphoribosyl)-5-amino-4-(N-succinocarboxamide)-imidazole (rxn03136[c0]), EC 4.3.2.2
   SAICAR ⇌ Fumarate + AICAR  (cytosol)
   Genes: mmp0971
   KEGG R04559

5. 5-Phosphoribosylamine:pyrophosphate phosphoribosyltransferase (rxn00790[c0]), EC 2.4.2.14
   H2O + L-Glutamine + PRPP → PPi + L-Glutamate + 5-Phosphoribosylamine  (cytosol)
   Genes: mmp1146
   KEGG R01072

6. 5-Phospho-D-ribosylamine:glycine ligase (ADP-forming) (rxn02895[c0]), EC 6.3.4.13
   ATP + Glycine + 5-Phosphoribosylamine → H+ + Phosphate + ADP + GAR  (cytosol)
   Genes: mmp0392
   KEGG R04144

7. glycinamide ribonucleotide transformylase (rxn04783[c0]), EC 2.1.2.-
   Formate + ATP + GAR → H+ + Phosphate + ADP + N-Formyl-GAR  (cytosol)
   Genes: mmp0123
   KEGG R06974

8. 5'-Phosphoribosylformylglycinamide:L-glutamine amido-ligase (rxn03084[c0]), EC 6.3.5.3
   H2O + ATP + L-Glutamine + N-Formyl-GAR → H+ + Phosphate + ADP + 5'-Phosphoribosylformylglycinamidine + L-Glutamate  (cytosol)
   Genes: mmp0178 or mmp0179
   KEGG R04463

9. 2-(Formamido)-N1-(5-phosphoribosyl)acetamidine cyclo-ligase (rxn02937[c0]), EC 6.3.3.1
   ATP + 5'-Phosphoribosylformylglycinamidine ⇌ H+ + Phosphate + ADP + AIR  (cytosol)
   Genes: mmp1254 or mmp0882
   KEGG R04208

10. NCAIR synthetase and NCAIR mutase (rxn05229[c0])
   ATP + AIR + H2CO3 → H+ + Phosphate + 5'-Phosphoribosyl-4-carboxy-5-aminoimidazole + ADP  (cytosol)
   Genes: mmp0282

11. 1-(5-Phosphoribosyl)-5-amino-4-carboxyimidazole:L-aspartate ligase (rxn03147[c0]), EC 6.3.2.6
   5'-Phosphoribosyl-4-carboxy-5-aminoimidazole + ATP + L-Aspartate ⇌ 2 H+ + Phosphate + ADP + SAICAR  (cytosol)
   Genes: mmp0540
   KEGG R04591

12. 1-(5-Phospho-D-ribosyl)-5-amino-4-imidazolecarboxylate carboxy-lyase (rxn02938[c0]), EC 4.1.1.21
   H+ + 5'-Phosphoribosyl-4-carboxy-5-aminoimidazole → CO2 + AIR  (cytosol)
   Genes: mmp0282
   KEGG R04209

Genes: mmp0282, mmp1254, mmp0882, mmp1373, mmp1310, mmp0971, mmp0540, mmp0178, mmp0179, mmp1146, mmp0123, mmp0392